blankName (saracardoso/Metabolic_Models): Drug metabolism (part 4 of 4)
Organism: Homo sapiens
572 reactions and 55 genes.

reaction | equation | compartment | EC | gene rule | PMID
MAR12502: efflux of AM4N9-cyclosporine into bile | ATP [cytosol] + H2O [cytosol] + AM4N9 (cyclosporine) [cytosol] => ADP [cytosol] + H+ [cytosol] + Pi [cytosol] + AM4N9 (cyclosporine) [extracellular] | several | - | - | 8361996, 8595701, 3276417, 1788988 Closed in the default model.
MAR12500: oxidation of AM4N to AM4N9 in hepatocytes | H+ + NADPH + O2 + AM4N (cyclosporine) => H2O + NADP+ + AM4N9 (cyclosporine) | endoplasmic reticulum | - | - | 8361996, 2568911, 10503812 Closed in the default model.
MAR12934: AM4N9CSitr | AM4N9 (cyclosporine) [endoplasmic reticulum] => AM4N9 (cyclosporine) [cytosol] | several | - | - | - Closed in the default model.
MAR12503: demethylation of cyclosporine to AM4N in hepatocytes | H+ + SAH + cyclosporine => SAM + AM4N (cyclosporine) | cytosol | - | - | 8361996, 2568911, 10503812 Closed in the default model.
MAR12504: efflux of AM4N-cyclosporine into bile | ATP [cytosol] + H2O [cytosol] + AM4N (cyclosporine) [cytosol] => ADP [cytosol] + H+ [cytosol] + Pi [cytosol] + AM4N (cyclosporine) [extracellular] | several | - | - | 8361996, 8595701, 3276417, 1788988 Closed in the default model.
MAR12505: efflux of AM4N (cyclosporine) into portal blood | AM4N (cyclosporine) [cytosol] => AM4N (cyclosporine) [extracellular] | several | - | - | 8849485, 1389941, 8361996, 8595701 Closed in the default model.
MAR12935: AM4NCSitr | AM4N (cyclosporine) [cytosol] => AM4N (cyclosporine) [endoplasmic reticulum] | several | - | - | - Closed in the default model.
MAR12506: oxidation of cyclosporine to AM9 in hepatocytes | H+ + NADPH + O2 + cyclosporine => H2O + NADP+ + AM9 (cyclosporine) | endoplasmic reticulum | 1.14.13.-, 1.14.14.1 | CYP3A5 or CYP3A4 | 8361996, 2568911, 10503812 Closed in the default model.
MAR13025: AM9CSAitr | AM9 (cyclosporine) [endoplasmic reticulum] => AM9 (cyclosporine) [cytosol] | several | - | - | - Closed in the default model.
MAR12507: efflux of AM9-cyclosporine into bile | ATP [cytosol] + H2O [cytosol] + AM9 (cyclosporine) [cytosol] => ADP [cytosol] + H+ [cytosol] + Pi [cytosol] + AM9 (cyclosporine) [extracellular] | several | - | - | 8361996, 8595701, 3276417, 1788988 Closed in the default model.
MAR12508: efflux of AM9 (cyclosporine) into portal blood | AM9 (cyclosporine) [cytosol] => AM9 (cyclosporine) [extracellular] | several | - | - | 8849485, 1389941, 8361996, 8595701 Closed in the default model.
MAR12530: excretion of carboxy-gliclazide into bile | ATP [cytosol] + H2O [cytosol] + carboxy-gliclazide [cytosol] => ADP [cytosol] + H+ [cytosol] + Pi [cytosol] + carboxy-gliclazide [extracellular] | several | - | - | 1794262 Closed in the default model.
MAR12531: oxidation of methyl-hydroxy-gliclazide to carboxy-gliclazide in hepatocytes | O2 + Methyl-hydroxy-gliclazide => H+ + H2O + carboxy-gliclazide | endoplasmic reticulum | - | - | 18204476, 1794262, 17517049, 8825191, 3984386 Closed in the default model.
MAR12938: CRGLZitr | carboxy-gliclazide [endoplasmic reticulum] => carboxy-gliclazide [cytosol] | several | - | - | - Closed in the default model.
MAR12532: excretion of carboxy-gliclazide into hepatic vein | carboxy-gliclazide [cytosol] => carboxy-gliclazide [extracellular] | several | - | - | 8825191 Closed in the default model.
MAR12533: hydroxylation of cerivastatin-M1 to M24 in hepatocytes | H+ + NADPH + O2 + cerivastatin-M1 => H2O + NADP+ + cerivastatin-M24 | endoplasmic reticulum | 1.14.14.1, 1.14.13.- | CYP2C8 or CYP3A4 | 10976657, 12433802, 9172950, 10976657, 20739906, 9804052, 11129127 Closed in the default model.
MAR12941: CRVSM24itr | cerivastatin-M24 [endoplasmic reticulum] => cerivastatin-M24 [cytosol] | several | - | - | - Closed in the default model.
MAR12547: efflux of cerivastatin-M24 into bile | ATP [cytosol] + H2O [cytosol] + cerivastatin-M24 [cytosol] => ADP [cytosol] + H+ [cytosol] + Pi [cytosol] + cerivastatin-M24 [extracellular] | several | - | ABCG2 | - Closed in the default model.
MAR12548: exit of cerivastatin-M24 into hepatic vein | cerivastatin-M24 [cytosol] => cerivastatin-M24 [extracellular] | several | - | - | 10976657 Closed in the default model.
MAR12534: exit of cerivastatin-M1 into hepatic vein | cerivastatin-M1 [cytosol] => cerivastatin-M1 [extracellular] | several | - | - | 10976657 Closed in the default model.
MAR12535: demethylation of cerivastatin-M23 to M24 in hepatocytes | 2 H+ + NADPH + O2 + SAH + cerivastatin-M23 => H2O2 + NADP+ + SAM + cerivastatin-M24 | endoplasmic reticulum | 1.14.14.1, 1.14.13.- | CYP2C8 or CYP3A4 | 10976657, 12433802, 9172950, 10976657, 20739906, 9804052, 11129127 Closed in the default model.
MAR12536: cerivastatin uptake by hepatocytes by active transport | ATP [cytosol] + H2O [cytosol] + cerivastatin [extracellular] => ADP [cytosol] + H+ [cytosol] + Pi [cytosol] + cerivastatin [cytosol] | several | - | - | 10976657 Closed in the default model.
MAR12537: efflux of cerivastatin by P-gp or BCRP from the enterocytes into lumen | ATP [cytosol] + H2O [cytosol] + cerivastatin [cytosol] => ADP [cytosol] + H+ [cytosol] + Pi [cytosol] + cerivastatin [extracellular] | several | 3.6.3.44 | ABCB1 or ABCG2 | 20103563 Closed in the default model.
MAR12550: cerivastatin uptake by enterocytes | cerivastatin [extracellular] => cerivastatin [cytosol] | several | - | - | 10976657 Closed in the default model.
MAR12939: CRVSitr | cerivastatin [cytosol] => cerivastatin [endoplasmic reticulum] | several | - | - | - Closed in the default model.
MAR12539: demethylation of cerivastatin to M1 in hepatocytes | 2 H+ + NADPH + O2 + SAH + cerivastatin => H2O2 + NADP+ + SAM + cerivastatin-M1 | endoplasmic reticulum | 1.14.14.1, 1.14.13.- | CYP2C8 or CYP3A4 | 12433802, 9172950, 10976657, 20739906, 9804052, 11129127 Closed in the default model.
MAR12557: glucuronidation of cerivastatin-M1 | UDP-glucuronate + cerivastatin-M1 => H+ + UDP + cerivastatin-M1-glucuronide | endoplasmic reticulum | 2.4.1.17 | UGT1A1 or UGT1A3 | 9172950, 11950779, 15801541 Closed in the default model.
MAR12540: beta-glucuronidase of cerivastatin-M1-glucuronide to M1 form | H2O + cerivastatin-M1-glucuronide => glucuronate + cerivastatin-M1 | endoplasmic reticulum | 3.2.1.31 | GUSB | 9172950, 11950779, 15801541 Closed in the default model.
MAR12542: spontaneous conversion of glucuronide to cerivastatin-M22 in hepatocytes | SAM + cerivastatin-M1-glucuronide => glucuronate + H+ + SAH + cerivastatin-M22 | endoplasmic reticulum | - | - | 9172950, 11950779, 15801541 Closed in the default model.
MAR12940: CRVSM22itr | cerivastatin-M22 [endoplasmic reticulum] => cerivastatin-M22 [cytosol] | several | - | - | - Closed in the default model.
MAR12538: de-lactonization of cerivastatin-M22 to cerivastatin-M1 in hepatocytes | H+ + H2O + SAH + cerivastatin-M22 => SAM + cerivastatin-M1 | cytosol | - | - | 9172950, 11950779, 15801541 Closed in the default model.
MAR12541: efflux of cerivastatin-M1 into bile | ATP [cytosol] + H2O [cytosol] + cerivastatin-M1 [cytosol] => ADP [cytosol] + H+ [cytosol] + Pi [cytosol] + cerivastatin-M1 [extracellular] | several | - | ABCG2 | - Closed in the default model.
MAR12543: hydroxylation of cerivastatin to M23 in hepatocytes | H+ + NADPH + O2 + cerivastatin => H2O + NADP+ + cerivastatin-M23 | endoplasmic reticulum | 1.14.14.1 | CYP2C8 | 12433802, 9172950, 10976657, 20739906, 9804052, 11129127 Closed in the default model.
MAR12558: glucuronidation of cerivastatin-M23 | UDP-glucuronate + cerivastatin-M23 => H+ + UDP + cerivastatin-M23-glucuronide | endoplasmic reticulum | 2.4.1.17 | UGT1A1 or UGT1A3 | 9172950, 11950779, 15801541 Closed in the default model.
MAR12544: beta-glucuronidase of cerivastatin-M23-glucuronide to M23 form | H2O + cerivastatin-M23-glucuronide => glucuronate + cerivastatin-M23 | endoplasmic reticulum | 3.2.1.31 | GUSB | 9172950, 11950779, 15801541 Closed in the default model.
MAR12549: spontaneous conversion of glucuronide to cerivastatin-M31 in hepatocytes | SAM + cerivastatin-M23-glucuronide => glucuronate + H+ + SAH + cerivastatin-M31 | endoplasmic reticulum | - | - | 9172950, 11950779, 15801541 Closed in the default model.
MAR12551: cerivastatin uptake by hepatocytes | HCO3- [cytosol] + cerivastatin [extracellular] => HCO3- [extracellular] + cerivastatin [cytosol] | several | - | SLCO1B1 | - Closed in the default model.
MAR12555: uptake of cyclosporine by the enterocytes | cyclosporine [extracellular] => cyclosporine [cytosol] | several | - | - | 1540489 Closed in the default model.
MAR12556: efflux of cyclosporine by P-gp from the enterocytes into lumen | ATP [cytosol] + H2O [cytosol] + cyclosporine [cytosol] => ADP [cytosol] + H+ [cytosol] + Pi [cytosol] + cyclosporine [extracellular] | several | 3.6.3.44 | ABCB1 | 20103563 Closed in the default model.
MAR12943: CSAitr | cyclosporine [cytosol] => cyclosporine [endoplasmic reticulum] | several | - | - | - Closed in the default model.
MAR12562: formation of deoxy-fluvastatin-dinor | CoA + H2O + NAD+ + fluvastatin => acetyl-CoA + H+ + H2O2 + NADH + deoxy-fluvastatin-dinor | peroxisome | 1.3.3.6, 4.2.1.17, 1.1.1.35, 2.3.1.16 | ACAA1 or EHHADH or HSD17B4 or ACOX1 | 9804052, 8104114 Closed in the default model.
MAR12564: oxidation of fluvastatin to N-desisopropyl-fluvastatin in hepatocytes | 4 H+ + NADPH + O2 + 3 SAH + fluvastatin => H2O2 + NADP+ + 3 SAM + N-desisopropyl-fluvastatin | endoplasmic reticulum | 1.14.13.- | CYP2C9 | 10064574, 11368292, 8104114, 9804052 Closed in the default model.
MAR12566: excretion of dehydro-gliclazide into bile | ATP [cytosol] + H2O [cytosol] + dehydro-gliclazide [cytosol] => ADP [cytosol] + H+ [cytosol] + Pi [cytosol] + dehydro-gliclazide [extracellular] | several | - | - | 1794262 Closed in the default model.
MAR12567: dehydrogenation of gliclazide to dehydro-gliclazide in hepatocytes | NADP+ + Gliclazide => H+ + NADPH + dehydro-gliclazide | cytosol | - | - | 8825191 Closed in the default model.
MAR12568: excretion of dehydro-gliclazide into hepatic vein | dehydro-gliclazide [cytosol] => dehydro-gliclazide [extracellular] | several | - | - | 8825191 Closed in the default model.
MAR12572: formation of epoxy derivative of tacrolimus in hepatocytes | 3 H+ + O2 + 3 SAH + Tacrolimus => 3 SAM + 31-O-Desmethyl,19-Hydroxy,37, 39-Epoxy-tacrolimus | endoplasmic reticulum | - | - | 12190331, 7536652, 17965516, 16501005 Closed in the default model.
MAR12720: glucuronidation of fluvastatin | UDP-glucuronate + fluvastatin => H+ + UDP + fluvstatin-glucuronide | endoplasmic reticulum | - | - | 15801541, 11950779, 8104114 Closed in the default model.
MAR12857: spontaneous conversion of glucuronide to trans-lactone-fluvastatin in hepatocytes | fluvstatin-glucuronide => glucuronate + trans-lactone-fluvastatin | endoplasmic reticulum | - | - | 15801541, 11950779, 8104114 Closed in the default model.
MAR12724: hydrolysis of lactone to fluvastatin in hepatocytes | H2O + trans-lactone-fluvastatin => fluvastatin | endoplasmic reticulum | - | - | 15801541, 11950779, 8104114 Closed in the default model.
MAR12984: TLACFVSitr | trans-lactone-fluvastatin [endoplasmic reticulum] => trans-lactone-fluvastatin [cytosol] | several | - | - | - Closed in the default model.
MAR12858: exit of trans-lactone-fluvastatin into hepatic vein for excretion in urine | trans-lactone-fluvastatin [cytosol] => trans-lactone-fluvastatin [extracellular] | several | - | - | 8104114, 11368292 Closed in the default model.
MAR12725: efflux of fluvastatin into bile for excretion into faeces | ATP [cytosol] + H2O [cytosol] + fluvastatin [cytosol] => ADP [cytosol] + H+ [cytosol] + Pi [cytosol] + fluvastatin [extracellular] | several | - | - | - Closed in the default model.
MAR12727: uptake of fluvastatin by enterocytes | HCO3- [cytosol] + fluvastatin [extracellular] => HCO3- [extracellular] + fluvastatin [cytosol] | several | - | SLCO2B1 | - Closed in the default model.
MAR12726: efflux of fluvastatin from enterocytes into portal blood | fluvastatin [cytosol] => fluvastatin [extracellular] | several | - | - | 11368292 Closed in the default model.
MAR12854: threo isomer formation of fluvastatin | fluvastatin => threo-isomer of fluvastain | cytosol | - | - | 8104114 Closed in the default model.
MAR12855: exit of threo-isomer of fluvastain into hepatic vein for excretion in urine | threo-isomer of fluvastain [cytosol] => threo-isomer of fluvastain [extracellular] | several | - | - | 8104114, 11368292 Closed in the default model.
MAR12948: FVSitx | fluvastatin [cytosol] => fluvastatin [peroxisome] | several | - | - | - Closed in the default model.
MAR12994: FVSCOAhc | ATP + CoA + fluvastatin => AMP + PPi + fluvastatin-CoA form | cytosol | - | - | - Closed in the default model.
MAR12949: FVSCOAitx | fluvastatin-CoA form [cytosol] => fluvastatin-CoA form [peroxisome] | several | - | - | - Closed in the default model.
MAR12808: beta oxidation (4 cycles) & CYP oxidation of fluvastatin-CoA to des-isoproylpropionic-acid-fluvastatin-CoA in hepatocytes | 4 CoA + 2 H2O + 4 NAD+ + NADPH + 2 O2 + fluvastatin-CoA form => 4 acetyl-CoA + 3 H+ + 2 H2O2 + 4 NADH + NADP+ + des-isoproylpropionic-acid-fluvastatin-CoA | peroxisome | 1.3.3.6, 4.2.1.17, 1.1.1.35, 2.3.1.16, 1.14.13.- | ACAA1 or EHHADH or HSD17B4 or CYP2C9 or ACOX1 | 9804052, 8104114 Closed in the default model.
MAR12973: PROFVSCOAitx | des-isoproylpropionic-acid-fluvastatin-CoA [peroxisome] => des-isoproylpropionic-acid-fluvastatin-CoA [cytosol] | several | - | - | - Closed in the default model.
MAR12809: thioesterase/ hydrolase for release of des-isoproylpropionic-acid-fluvastatin in hepatocytes | H2O + 2 SAM + des-isoproylpropionic-acid-fluvastatin-CoA => CoA + 2 H+ + 2 SAH + des-isoproylpropionic-acid-fluvastatin | cytosol | - | - | 9804052, 8104114 Closed in the default model.
MAR12810: exit of des-isoproylpropionic-acid-fluvastatin into hepatic vein | des-isoproylpropionic-acid-fluvastatin [cytosol] => des-isoproylpropionic-acid-fluvastatin [extracellular] | several | - | - | 8104114, 11368292 Closed in the default model.
MAR13023: FVSitr | fluvastatin [cytosol] => fluvastatin [endoplasmic reticulum] | several | - | - | - Closed in the default model.
MAR12730: excretion of gliclazide into bile | ATP [cytosol] + H2O [cytosol] + Gliclazide [cytosol] => ADP [cytosol] + H+ [cytosol] + Pi [cytosol] + Gliclazide [extracellular] | several | - | - | 1794262 Closed in the default model.
MAR12731: uptake of gliclazide into enterocytes | Gliclazide [extracellular] => Gliclazide [cytosol] | several | - | - | 18844675, 1794262 Closed in the default model.
MAR12953: GLZitr | Gliclazide [cytosol] => Gliclazide [endoplasmic reticulum] | several | - | - | - Closed in the default model.
MAR12790: oxidation of gliclazide to methyl-hydroxy-gliclazide in hepatocytes | H+ + NADPH + O2 + Gliclazide => H2O + NADP+ + Methyl-hydroxy-gliclazide | endoplasmic reticulum | 1.14.13.-, 1.14.14.1 | CYP2C18 or CYP2C9 or CYP2C19 | 18204476, 1794262, 17517049, 8825191, 3984386 Closed in the default model.
MAR13017: MHGLZitr | Methyl-hydroxy-gliclazide [endoplasmic reticulum] => Methyl-hydroxy-gliclazide [cytosol] | several | - | - | - Closed in the default model.
MAR12789: excretion of Methyl-hydroxy-gliclazide into bile | ATP [cytosol] + H2O [cytosol] + Methyl-hydroxy-gliclazide [cytosol] => ADP [cytosol] + H+ [cytosol] + Pi [cytosol] + Methyl-hydroxy-gliclazide [extracellular] | several | - | - | 1794262 Closed in the default model.
MAR12791: excretion of Methyl-hydroxy-gliclazide into hepatic vein | Methyl-hydroxy-gliclazide [cytosol] => Methyl-hydroxy-gliclazide [extracellular] | several | - | - | 8825191 Closed in the default model.
MAR12756: oxidation of losartan to active metabolite EXP3174 (M6) in hepatocytes | O2 + Losartan => H+ + H2O + Losartan-E3174/ losartan-M6 | endoplasmic reticulum | 1.14.13.- | CYP2C9 or CYP3A4 | 16029066, 7736913, 1352222, 8529329, 7736926, 11408373 Closed in the default model.
MAR12765: glucuronidation of losartan-M6 to losartan-M4 in hepatocytes | UDP-glucuronate + Losartan-E3174/ losartan-M6 => UDP + Losartan-M4 (glucuronide derivative) | endoplasmic reticulum | - | - | 16029066, 1352222, 18378273 Closed in the default model.
MAR13016: LST4EXPitr | Losartan-E3174/ losartan-M6 [endoplasmic reticulum] => Losartan-E3174/ losartan-M6 [cytosol] | several | - | - | - Closed in the default model.
MAR12757: uptake of Losartan-E3174 into hepatocytes | chloride [cytosol] + Losartan-E3174/ losartan-M6 [extracellular] => chloride [extracellular] + Losartan-E3174/ losartan-M6 [cytosol] | several | - | - | 12024214 Closed in the default model.
MAR12859: efflux of Torasemide-M1 into hepatic vein | chloride [extracellular] + Torasemide-M1 [cytosol] => chloride [cytosol] + Torasemide-M1 [extracellular] | several | - | - | 9474471 Closed in the default model.
MAR12771: uptake of Losartan-N2-glucuronide / Losartan-M7 into hepatocytes | chloride [cytosol] + Losartan-N2-glucuronide / Losartan-M7 [extracellular] => chloride [extracellular] + Losartan-N2-glucuronide / Losartan-M7 [cytosol] | several | - | - | 12024214 Closed in the default model.
MAR12861: efflux of Torasemide-M3 into hepatic vein | chloride [extracellular] + Torasemide-M3 [cytosol] => chloride [cytosol] + Torasemide-M3 [extracellular] | several | - | - | 9474471 Closed in the default model.
MAR12772: uptake of losartan via antiport into enterocytes | chloride [cytosol] + Losartan [extracellular] => chloride [extracellular] + Losartan [cytosol] | several | - | - | 12024214 Closed in the default model.
MAR12863: efflux of Torasemide-M5 into hepatic vein | chloride [extracellular] + Torasemide-M5 [cytosol] => chloride [cytosol] + Torasemide-M5 [extracellular] | several | - | - | 9474471 Closed in the default model.
MAR12866: efflux of Torasemide into hepatic vein | chloride [extracellular] + Torasemide [cytosol] => chloride [cytosol] + Torasemide [extracellular] | several | - | - | 9474471 Closed in the default model.
MAR12865: uptake of torasemide into enterocytes via antiport | HCO3- [cytosol] + Torasemide [extracellular] => HCO3- [extracellular] + Torasemide [cytosol] | several | - | - | - Closed in the default model.
MAR12986: TMDitr | Torasemide [cytosol] => Torasemide [endoplasmic reticulum] | several | - | - | - Closed in the default model.
MAR12860: tolyl methylhydroxylation of torasemide in hepatocytes | H+ + NADPH + O2 + Torasemide => H2O + NADP+ + Torasemide-M1 | endoplasmic reticulum | 1.14.13.- | CYP2C9 | 7891318, 9474471, 15592327, 16969365, 19442083 Closed in the default model.
MAR12864: oxidation of torasemide-M1 to M5 in hepatocytes | O2 + Torasemide-M1 => H+ + H2O + Torasemide-M5 | endoplasmic reticulum | 1.14.13.- | CYP2C9 | 7891318, 9474471, 15592327, 16969365, 19442083 Closed in the default model.
MAR12987: TMDM1itr | Torasemide-M1 [endoplasmic reticulum] => Torasemide-M1 [cytosol] | several | - | - | - Closed in the default model.
MAR12862: hydroxylation of torasemide to torasemide-M3 in hepatocytes | H+ + NADPH + O2 + Torasemide => H2O + NADP+ + Torasemide-M3 | endoplasmic reticulum | - | - | 7891318, 9474471, 15592327, 16969365, 19442083 Closed in the default model.
MAR12867: uptake of torasemide into hepatocytes via OAT1 | AKG [cytosol] + Na+ [extracellular] + Torasemide [extracellular] => AKG [extracellular] + Na+ [cytosol] + Torasemide [cytosol] | several | - | SLC22A6 | 15039295, 16934049, 15592327, 10919840 Closed in the default model.
MAR12868: uptake of torasemide into enterocytes via diffusion | Torasemide [extracellular] => Torasemide [cytosol] | several | - | - | - Closed in the default model.
MAR12760: efflux of losartan by P-gp from the enterocytes into lumen | ATP [cytosol] + H2O [cytosol] + Losartan [cytosol] => ADP [cytosol] + H+ [cytosol] + Pi [cytosol] + Losartan [extracellular] | several | 3.6.3.44 | ABCB1 | 20103563 Closed in the default model.
MAR12773: uptake of losartan via diffusion into enterocytes | Losartan [extracellular] => Losartan [cytosol] | several | - | - | 10725273, 18824524 Closed in the default model.
MAR12959: LSTNitr | Losartan [cytosol] => Losartan [endoplasmic reticulum] | several | - | - | - Closed in the default model.
MAR12758: formation of losartan-N1-glucuronide in hepatocytes | UDP-glucuronate + Losartan => UDP + Losartan-N1-glucuronide | endoplasmic reticulum | 2.4.1.17 | UGT1A10 | 18378273 Closed in the default model.
MAR12761: oxidation of losartan to Losartan-M1 in hepatocytes | H+ + NADPH + O2 + Losartan => H2O + NADP+ + Losartan-M1 | endoplasmic reticulum | 1.14.13.- | CYP2C9 or CYP3A4 | 16029066, 1352222, 18378273 Closed in the default model.
MAR12763: oxidation of losartan to Losartan-M2 in hepatocytes | H+ + NADPH + O2 + Losartan => H2O + NADP+ + Losartan-M2 | endoplasmic reticulum | 1.14.13.- | CYP2C9 or CYP3A4 | 16029066, 1352222, 18378273 Closed in the default model.
MAR12767: oxidation of losartan to Losartan-M5 in hepatocytes | H+ + NADPH + O2 + Losartan => H2O + NADP+ + Losartan-M5 | endoplasmic reticulum | 1.14.13.- | CYP2C9 or CYP3A4 | 16029066, 1352222, 18378273 Closed in the default model.
MAR12770: glucuronidation of losartan to losartan-M7/Losartan-N2-glucuronide in hepatocytes | UDP-glucuronate + Losartan => UDP + Losartan-N2-glucuronide / Losartan-M7 | endoplasmic reticulum | 2.4.1.17 | UGT2B7 or UGT2B17 or UGT1A9 or UGT1A1 or UGT1A8 or UGT1A10 or UGT1A3 or UGT1A7 or UGT1A4 | 16029066, 1352222, 18378273 Closed in the default model.
MAR12964: LSTNM7itr | Losartan-N2-glucuronide / Losartan-M7 [endoplasmic reticulum] => Losartan-N2-glucuronide / Losartan-M7 [cytosol] | several | - | - | - Closed in the default model.
MAR12774: reconversion of open acid form to lactone form of lovastatin | ATP + lovastatin-hydroxyacid form => AMP + PPi + lovastatin lactone form | cytosol | - | - | 11560866, 7905377, 11950779 Closed in the default model.
MAR12775: conversion of pro-durg lovastatin to active hydroxyacid form in hepatocytes | H2O + lovastatin lactone form => H+ + lovastatin-hydroxyacid form | cytosol | 3.1.1.2 | PON3 | 9929499, 15772423, 1929403 Closed in the default model.
MAR12776: efflux of lovastatin acid by P-gp from the enterocytes into lumen | ATP [cytosol] + H2O [cytosol] + lovastatin-hydroxyacid form [cytosol] => ADP [cytosol] + H+ [cytosol] + Pi [cytosol] + lovastatin-hydroxyacid form [extracellular] | several | 3.6.3.44 | ABCB1 | 20103563 Closed in the default model.
MAR12967: LVSTACIDitr | lovastatin-hydroxyacid form [cytosol] => lovastatin-hydroxyacid form [endoplasmic reticulum] | several | - | - | - Closed in the default model.
MAR12777: hydroxylation of lovastatin-hydroxyacid form to 6-beta-hydroxy-lovastatin-acid form | H+ + NADPH + O2 + lovastatin-hydroxyacid form => H2O + NADP+ + 6'-beta-hydroxy-lovastatin-acid form | endoplasmic reticulum | 1.14.13.-, 1.14.14.1 | CYP3A5 or CYP2C8 or CYP3A4 | 15998357 Closed in the default model.
MAR12916: 6HLVSTACIDitr | 6'-beta-hydroxy-lovastatin-acid form [endoplasmic reticulum] => 6'-beta-hydroxy-lovastatin-acid form [cytosol] | several | - | - | - Closed in the default model.
MAR12778: hydroxylation of lovastatin-hydroxyacid form to 6-beta-hydroxy-lovastatin-acid form | H+ + NADPH + O2 + lovastatin-hydroxyacid form => 2 H2O + NADP+ + 6'-exomethylene-lovastatin-acid form | endoplasmic reticulum | 1.14.13.-, 1.14.14.1 | CYP3A5 or CYP2C8 or CYP3A4 | 15998357 Closed in the default model.
MAR12919: 6MELVACIDitr | 6'-exomethylene-lovastatin-acid form [endoplasmic reticulum] => 6'-exomethylene-lovastatin-acid form [cytosol] | several | - | - | - Closed in the default model.
MAR12782: efflux of lovastatin lactone by P-gp from the enterocytes into lumen | ATP [cytosol] + H2O [cytosol] + lovastatin lactone form [cytosol] => ADP [cytosol] + H+ [cytosol] + Pi [cytosol] + lovastatin lactone form [extracellular] | several | 3.6.3.44 | ABCB1 | 20103563 Closed in the default model.
MAR12783: uptake of lovastatin by enterocytes | lovastatin lactone form [extracellular] => lovastatin lactone form [cytosol] | several | - | - | 16714062 Closed in the default model.
MAR12965: LVSTitr | lovastatin lactone form [cytosol] => lovastatin lactone form [endoplasmic reticulum] | several | - | - | - Closed in the default model.
MAR12779: oxidation of lovastatin to 3-hydroxy-lovastatin in hepatocytes | H+ + NADPH + O2 + lovastatin lactone form => H2O + NADP+ + 3''-hydroxy-lovastatin lactone form | endoplasmic reticulum | 1.14.13.-, 1.14.14.1 | CYP3A5 or CYP2C8 or CYP3A4 | 1929403, 15998357, 11029845 Closed in the default model.
MAR12893: 3HLVSTitr | 3''-hydroxy-lovastatin lactone form [endoplasmic reticulum] => 3''-hydroxy-lovastatin lactone form [cytosol] | several | - | - | - Closed in the default model.
MAR12780: oxidation of lovastatin to 6-beta-hydroxy-lovastatin in hepatocytes | H+ + NADPH + O2 + lovastatin lactone form => H2O + NADP+ + 6'-beta-hydroxy-lovastatin lactone form | endoplasmic reticulum | 1.14.13.-, 1.14.14.1 | CYP3A5 or CYP2C8 or CYP3A4 | 1929403, 15998357, 11029845 Closed in the default model.
MAR12915: 6HLVSTitr | 6'-beta-hydroxy-lovastatin lactone form [endoplasmic reticulum] => 6'-beta-hydroxy-lovastatin lactone form [cytosol] | several | - | - | - Closed in the default model.
MAR12781: oxidation of lovastatin to 6-exomethylene-lovastatin in hepatocytes | H+ + NADPH + O2 + lovastatin lactone form => 2 H2O + NADP+ + 6'-exomethylene-lovastatin lactone form | endoplasmic reticulum | 1.14.13.-, 1.14.14.1 | CYP3A5 or CYP2C8 or CYP3A4 | 1929403, 15998357, 11029845 Closed in the default model.
MAR12920: 6MELVSTitr | 6'-exomethylene-lovastatin lactone form [endoplasmic reticulum] => 6'-exomethylene-lovastatin lactone form [cytosol] | several | - | - | - Closed in the default model.
MAR12784: efflux of midazolam-glucuronide into hepatic vein | Midazolam-glucuronide [cytosol] => Midazolam-glucuronide [extracellular] | several | - | - | 18256203, 7199324 Closed in the default model.
MAR12785: uptake of midazolam by enterocytes | Midazolam [extracellular] => Midazolam [cytosol] | several | - | - | 17498391 Closed in the default model.
MAR12786: efflux of midazolam by P-gp from the enterocytes into lumen | ATP [cytosol] + H2O [cytosol] + Midazolam [cytosol] => ADP [cytosol] + H+ [cytosol] + Pi [cytosol] + Midazolam [extracellular] | several | 3.6.3.44 | ABCB1 | 12751631 Closed in the default model.
MAR12968: MDZitr | Midazolam [cytosol] => Midazolam [endoplasmic reticulum] | several | - | - | - Closed in the default model.
MAR12995: MDZGLChr | UDP-glucuronate + Midazolam => UDP + Midazolam-glucuronide | endoplasmic reticulum | - | - | - Closed in the default model.
MAR12969: MDZGLCitr | Midazolam-glucuronide [endoplasmic reticulum] => Midazolam-glucuronide [cytosol] | several | - | - | - Closed in the default model.
MAR12811: efflux of pitavastatin by BCRP from the enterocytes into lumen | ATP [cytosol] + H2O [cytosol] + pitavastatin [cytosol] => ADP [cytosol] + H+ [cytosol] + Pi [cytosol] + pitavastatin [extracellular] | several | - | ABCG2 | - Closed in the default model.
MAR12820: uptake of pitavastatin by enterocytes | HCO3- [cytosol] + pitavastatin [extracellular] => HCO3- [extracellular] + pitavastatin [cytosol] | several | - | SLCO1A2 or SLCO2B1 | - Closed in the default model.
MAR12819: efflux of pitavastatin from enterocytes into portal blood | pitavastatin [cytosol] => pitavastatin [extracellular] | several | - | - | 17721009, 17657716, 17086094 Closed in the default model.
MAR13021: PTVSTitr | pitavastatin [cytosol] => pitavastatin [endoplasmic reticulum] | several | - | - | - Closed in the default model.
MAR12812: glucuronidation of pitavastatin in hepatocytes | 2 UDP-glucuronate + pitavastatin => 2 UDP + pitavastatin-glucuronide | endoplasmic reticulum | 2.4.1.17 | UGT1A6 or UGT2B7 or UGT1A1 or UGT1A3 or UGT1A4 | 12519692, 15801541, 11950779 Closed in the default model.
MAR12813: spontaneous conversion of glucuronide to lactone form of pitavastatin in hepatocytes | pitavastatin-glucuronide => 2 glucuronate + pitavastatin-lactone | endoplasmic reticulum | - | - | 12519692, 15801541, 11950779 Closed in the default model.
MAR12818: hydrolysis of latone to free acid form of pitavastatin in hepatocytes | 2 H2O + pitavastatin-lactone => 2 H+ + pitavastatin | endoplasmic reticulum | 3.1.1.2 | PON3 | 12519692, 15801541, 11950779 Closed in the default model.
MAR12815: oxidation of pitavastatin to pitavastatin-M13 in hepatocytes | H+ + NADPH + 2 O2 + pitavastatin => H2O2 + NADP+ + pitavastatin-M13 | endoplasmic reticulum | 1.14.13.-, 1.14.14.1 | CYP2C9 or CYP2C8 | 12519692, 10077432 Closed in the default model.
MAR12975: PTVSTM13itr | pitavastatin-M13 [endoplasmic reticulum] => pitavastatin-M13 [cytosol] | several | - | - | - Closed in the default model.
MAR12976: PTVSTM13te | pitavastatin-M13 [cytosol] => pitavastatin-M13 [extracellular] | several | - | - | - Closed in the default model.
MAR12817: oxidation of pitavastatin to pitavastatin-M3 in hepatocytes | O2 + pitavastatin => 2 H2O + pitavastatin-M3 | endoplasmic reticulum | 1.14.13.- | CYP3A4 | 12519692, 10077432 Closed in the default model.
MAR12974: PTVSTLACitr | pitavastatin-lactone [endoplasmic reticulum] => pitavastatin-lactone [cytosol] | several | - | - | - Closed in the default model.
MAR12814: exit of pravastatin-lactone into hepatic vein | pitavastatin-lactone [cytosol] => pitavastatin-lactone [extracellular] | several | - | - | 12519692, 22356292 Closed in the default model.
MAR12838: efflux of simvastatin dihydroxy acid form into bile | ATP [cytosol] + H2O [cytosol] + simvastatin dihydroxy acid form [cytosol] => ADP [cytosol] + H+ [cytosol] + Pi [cytosol] + simvastatin dihydroxy acid form [extracellular] | several | - | ABCB1 | - Closed in the default model.
MAR12839: beta-glucuronidation of simvastatin-acyl-glucuronide to simvastatin dihydroxy acid form | H2O + simvastatin-acyl-glucuronide => glucuronate + H+ + simvastatin dihydroxy acid form | endoplasmic reticulum | 3.2.1.31 | GUSB | 11950779 Closed in the default model.
MAR12843: glucuronidation of the open acid form of simvastatin | UDP-glucuronate + simvastatin dihydroxy acid form => UDP + simvastatin-acyl-glucuronide | endoplasmic reticulum | 2.4.1.17 | UGT1A1 or UGT1A3 | 11950779 Closed in the default model.
MAR12842: spontaneous conversion of glucuronide to lactone form of simvastatin | simvastatin-acyl-glucuronide => glucuronate + simvastatin lactone form | endoplasmic reticulum | - | - | 11950779 Closed in the default model.
MAR12840: efflux of simvastatin dihydroxy acid form into hepatic vein | simvastatin dihydroxy acid form [cytosol] => simvastatin dihydroxy acid form [extracellular] | several | - | - | 1971563 Closed in the default model.
MAR12841: efflux of simvastatin by P-gp from the enterocytes into lumen | ATP [cytosol] + H2O [cytosol] + simvastatin lactone form [cytosol] => ADP [cytosol] + H+ [cytosol] + Pi [cytosol] + simvastatin lactone form [extracellular] | several | 3.6.3.44 | ABCB1 | 15616150 Closed in the default model.
MAR12846: uptake of simvastatin by enterocytes | simvastatin lactone form [extracellular] => simvastatin lactone form [cytosol] | several | - | - | 16714062 Closed in the default model.
MAR12844: conversion of simvastatin pro-drug to active form | H2O + simvastatin lactone form => H+ + simvastatin dihydroxy acid form | cytosol | 3.1.1.2 | PON3 | 1976071, 9321523, 1971563, 11950779 Closed in the default model.
MAR12845: conversion of open acid form to lactone form of simvastatin | ATP + simvastatin dihydroxy acid form => AMP + PPi + simvastatin lactone form | cytosol | - | - | 11950779 Closed in the default model.
MAR13012: SMVitr | simvastatin lactone form [cytosol] => simvastatin lactone form [endoplasmic reticulum] | several | - | - | - Closed in the default model.
MAR13020: SMVACIDitr | simvastatin dihydroxy acid form [cytosol] => simvastatin dihydroxy acid form [endoplasmic reticulum] | several | - | - | - Closed in the default model.
MAR12847: uptake of simvastatin by hepatocytes | HCO3- [cytosol] + simvastatin lactone form [extracellular] => HCO3- [extracellular] + simvastatin lactone form [cytosol] | several | - | SLCO1B1 | 21245207, 19785645, 21942630 Closed in the default model.
MAR12851: uptake of tacrolimus by enterocytes | Tacrolimus [extracellular] => Tacrolimus [cytosol] | several | - | - | 12676880 Closed in the default model.
MAR12852: efflux of tacrolimus into intestinal lumen by P-gp | ATP [cytosol] + H2O [cytosol] + Tacrolimus [cytosol] => ADP [cytosol] + H+ [cytosol] + Pi [cytosol] + Tacrolimus [extracellular] | several | - | ABCB1 | - Closed in the default model.
MAR12982: TACRitr | Tacrolimus [cytosol] => Tacrolimus [endoplasmic reticulum] | several | - | - | - Closed in the default model.